EMBL GEMs Veillonella seminalis ACS 216 V Col6b: Murein Recycling
Organism: Veillonella seminalis ACS 216 V Col6b
9 reactions and 4 genes.
The model file names no subsystems; reactions are grouped by the subsystem or pathway that their identifiers have in BiGG, VMH, KEGG or MetaCyc, so a group may be only a fragment of its pathway.

- D-Alanyl-D-alanine + H2O → 2 D-Alanine in the periplasm. D alanine D alanine dipeptidase (EC 3.4.13.22), no gene assigned.
- H2O + Two disacharide linked murein units, tripeptide crosslinked tetrapeptide (A2pm->D-ala) (middle of chain) → Two linked disacharide tetrapeptide and tripeptide murein units (uncrosslinked, middle of chain) in the periplasm. Murein D,D-endopeptidase (murein3px4p) (periplasm), no gene assigned.
- Two linked disacharide tetrapeptide and tripeptide murein units (uncrosslinked, middle of chain) → N-Acetyl-D-glucosamine(anhydrous)N-Acetylmuramyl-tripeptide + N-Acetyl-D-glucosamine(anhydrous)N-Acetylmuramyl-tetrapeptide in the periplasm. Murein lytic transglycosylase (murein4p3p) (periplasm), encoded by EO126_RS04300 or WP_006556997.1.
- N-Acetyl-D-glucosamine(anhydrous)N-Acetylmuramyl-tripeptide + H2O → L-alanine-D-glutamate-meso-2,6-diaminoheptanedioate + N-Acetyl-D-glucosamine(anhydrous)N-Acetylmuramic acid in the periplasm. N-Acetyl-D-glucosamine(anhydrous)N-Acetylmuramyl-tripeptide amidase (periplasm), encoded by EO126_RS09540.
- ATP [cytosol] + H2O [cytosol] + L-alanine-D-glutamate-meso-2,6-diaminoheptanedioate [periplasm] → L-alanine-D-glutamate-meso-2,6-diaminoheptanedioate [cytosol] + ADP [cytosol] + H+ [cytosol] + Phosphate [cytosol]. Tripeptide (LalaDgluMdap) transport via ABC system (periplasm), no gene assigned.
- L-alanine-D-glutamate-meso-2,6-diaminoheptanedioate + H2O → Meso-2,6-Diaminoheptanedioate + L-alanine-D-glutamate in the cytosol. L-alanyl-gamma-D-glutamyl-meso-diaminopimelate hydrolase, no gene assigned.
- L-alanine-D-glutamate ⇌ L-alanine-L-glutamate in the cytosol. L-alanyl-gamma-glutamate epimerase (EC 5.1.1.20), no gene assigned.
- L-alanine-L-glutamate + H2O → L-Alanine + L-Glutamate in the cytosol. L-alanyl-gamma-L-glutamate peptidase (EC 3.4.13.18), encoded by EO126_RS08730.
- N-Acetyl-D-glucosamine(anhydrous)N-Acetylmuramyl-tetrapeptide + H2O → L-alanine-D-glutamate-meso-2,6-diaminoheptanedioate-D-alanine + N-Acetyl-D-glucosamine(anhydrous)N-Acetylmuramic acid in the periplasm. N-Acetyl-D-glucosamine(anhydrous)N-Acetylmuramyl-tetrapeptide amidase (periplasm), encoded by EO126_RS09540.